SRR9220374.asm1 (Gibbons-Lab/2021_microbiome_course_data): Transport, ABC system
Organism: an organism or community that the file does not name
23 reactions and 28 genes.
The model file names no subsystems; reactions are grouped by the subsystem or pathway that their identifiers have in BiGG, VMH, KEGG or MetaCyc, so a group may be only a fragment of its pathway.

reaction | equation | compartment | EC | gene rule | PMID
GABA transport via ABC system  periplasm | 4-Aminobutanoate [periplasm] + ATP [cytosol] + H2O [cytosol] => 4-Aminobutanoate [cytosol] + ADP [cytosol] + H+ [cytosol] + Phosphate [cytosol] | several | - | k141_40_88 and k141_51_220 and k141_88_35 | -
L Alaninylglutamate  LalaLglu  transport via ABC system  periplasm | L-alanine-L-glutamate [periplasm] + ATP [cytosol] + H2O [cytosol] => L-alanine-L-glutamate [cytosol] + ADP [cytosol] + H+ [cytosol] + Phosphate [cytosol] | several | - | k141_36_3 and k141_36_4 and k141_36_5 and k141_36_6 and k141_36_7 | -
L Alaninylhistidine  Ala His  transport via ABC system  periplasm | L alaninylhistidine [periplasm] + ATP [cytosol] + H2O [cytosol] => ADP [cytosol] + L alaninylhistidine [cytosol] + H+ [cytosol] + Phosphate [cytosol] | several | - | k141_36_3 and k141_36_4 and k141_36_5 and k141_36_6 and k141_36_7 | -
L Alaninylleucine  Ala Leu  transport via ABC system  periplasm | L alaninylleucine [periplasm] + ATP [cytosol] + H2O [cytosol] => ADP [cytosol] + L alaninylleucine [cytosol] + H+ [cytosol] + Phosphate [cytosol] | several | - | k141_36_3 and k141_36_4 and k141_36_5 and k141_36_6 and k141_36_7 | -
L Alaninylthreonine  Ala thr  transport via ABC system  periplasm | L alaninylthreonine [periplasm] + ATP [cytosol] + H2O [cytosol] => ADP [cytosol] + L alaninylthreonine [cytosol] + H+ [cytosol] + Phosphate [cytosol] | several | - | k141_36_3 and k141_36_4 and k141_36_5 and k141_36_6 and k141_36_7 | -
L Alaninyltryptophan  Ala Trp  transport via ABC system  periplasm | L alaninyltryptophan [periplasm] + ATP [cytosol] + H2O [cytosol] => ADP [cytosol] + L alaninyltryptophan [cytosol] + H+ [cytosol] + Phosphate [cytosol] | several | - | k141_36_3 and k141_36_4 and k141_36_5 and k141_36_6 and k141_36_7 | -
Carnosine transport via ABC system  periplasm | ATP [cytosol] + L-Carnosine [periplasm] + H2O [cytosol] => ADP [cytosol] + L-Carnosine [cytosol] + H+ [cytosol] + Phosphate [cytosol] | several | - | k141_36_3 and k141_36_4 and k141_36_5 and k141_36_6 and k141_36_7 | -
D Ornithine transport via ABC system  periplasm | ATP [cytosol] + H2O [cytosol] + D-Ornithine [periplasm] => ADP [cytosol] + H+ [cytosol] + D-Ornithine [cytosol] + Phosphate [cytosol] | several | - | k141_40_83 and k141_48_49 and k141_48_50 and k141_48_51 | -
D valine transport via ABC system  periplasm | ATP [cytosol] + H2O [cytosol] + D Valine [periplasm] => ADP [cytosol] + H+ [cytosol] + Phosphate [cytosol] + D Valine [cytosol] | several | - | k141_17_68 and k141_17_73 and k141_17_74 and k141_17_75 and k141_17_76 | -
L Glycinylglutamine  Gly Gln  transport via ABC system  periplasm | ATP [cytosol] + L glycinylglutamine [periplasm] + H2O [cytosol] => ADP [cytosol] + L glycinylglutamine [cytosol] + H+ [cytosol] + Phosphate [cytosol] | several | - | k141_36_3 and k141_36_4 and k141_36_5 and k141_36_6 and k141_36_7 | -
L Glycinylglutamate  Gly Glu  transport via ABC system  periplasm | ATP [cytosol] + L glycinylglutamate [periplasm] + H2O [cytosol] => ADP [cytosol] + L glycinylglutamate [cytosol] + H+ [cytosol] + Phosphate [cytosol] | several | - | k141_36_3 and k141_36_4 and k141_36_5 and k141_36_6 and k141_36_7 | -
L Glycinilglycine  Gly Gly  transport via ABC system  periplasm | ATP [cytosol] + Glycylglycine [periplasm] + H2O [cytosol] => ADP [cytosol] + Glycylglycine [cytosol] + H+ [cytosol] + Phosphate [cytosol] | several | - | k141_36_3 and k141_36_4 and k141_36_5 and k141_36_6 and k141_36_7 | -
L Glycinylmethionine  Gly Met  transport via ABC system  periplasm | ATP [cytosol] + L Glycinylmethionine [periplasm] + H2O [cytosol] => ADP [cytosol] + L Glycinylmethionine [cytosol] + H+ [cytosol] + Phosphate [cytosol] | several | - | k141_36_3 and k141_36_4 and k141_36_5 and k141_36_6 and k141_36_7 | -
L Glycinilphenylalanin  Gly Phe  transport via ABC system  periplasm | ATP [cytosol] + Glycylphenylalanine [periplasm] + H2O [cytosol] => ADP [cytosol] + Glycylphenylalanine [cytosol] + H+ [cytosol] + Phosphate [cytosol] | several | - | k141_36_3 and k141_36_4 and k141_36_5 and k141_36_6 and k141_36_7 | -
L Glycinylserine  Gly Ser  transport via ABC system  periplasm | ATP [cytosol] + L glycinylserine [periplasm] + H2O [cytosol] => ADP [cytosol] + L glycinylserine [cytosol] + H+ [cytosol] + Phosphate [cytosol] | several | - | k141_36_3 and k141_36_4 and k141_36_5 and k141_36_6 and k141_36_7 | -
L Histidinylglycine  His Gly  transport via ABC system  periplasm | ATP [cytosol] + H2O [cytosol] + L histidinylglycine [periplasm] => ADP [cytosol] + H+ [cytosol] + L histidinylglycine [cytosol] + Phosphate [cytosol] | several | - | k141_36_3 and k141_36_4 and k141_36_5 and k141_36_6 and k141_36_7 | -
L Histidinylhistidine  His His  transport via ABC system  periplasm | ATP [cytosol] + H2O [cytosol] + L histidinylhistidine [periplasm] => ADP [cytosol] + H+ [cytosol] + L histidinylhistidine [cytosol] + Phosphate [cytosol] | several | - | k141_36_3 and k141_36_4 and k141_36_5 and k141_36_6 and k141_36_7 | -
L leucylleucine  leuleu  transport via ABC system  periplasm | ATP [cytosol] + H2O [cytosol] + Leucylleucine [periplasm] => ADP [cytosol] + H+ [cytosol] + Leucylleucine [cytosol] + Phosphate [cytosol] | several | - | k141_36_3 and k141_36_4 and k141_36_5 and k141_36_6 and k141_36_7 | -
Phenylacetaldehyde transport via ABC system  periplasm | ATP [cytosol] + H2O [cytosol] + Phenylacetaldehyde [periplasm] => ADP [cytosol] + H+ [cytosol] + Phenylacetaldehyde [cytosol] + Phosphate [cytosol] | several | - | k141_40_25 | -
Phenyl ethylamine transport via ABC system  periplasm | ATP [cytosol] + H2O [cytosol] + Phenethylamine [periplasm] => ADP [cytosol] + H+ [cytosol] + Phenethylamine [cytosol] + Phosphate [cytosol] | several | - | k141_40_25 | -
Siroheme transport via ABC system  periplasm to cytosol | ATP [cytosol] + H2O [cytosol] + Siroheme [periplasm] => ADP [cytosol] + H+ [cytosol] + Phosphate [cytosol] + Siroheme [cytosol] | several | - | k141_17_13 and k141_17_14 and k141_17_18 and k141_85_8 | -
Urea transport via ABC system (periplasm) | ATP [cytosol] + H2O [cytosol] + Urea [periplasm] => ADP [cytosol] + H+ [cytosol] + Phosphate [cytosol] + Urea [cytosol] | several | - | k141_17_73 and k141_17_75 and k141_17_76 | -
Pentanesulfonate transport via ABC system  periplasm | ATP [cytosol] + H2O [cytosol] + Pentanesulfonate [periplasm] => ADP [cytosol] + H+ [cytosol] + Pentanesulfonate [cytosol] + Phosphate [cytosol] | several | - | (k141_51_53 and k141_51_54 and k141_51_56) or (k141_80_132 and k141_80_133 and k141_80_134) | -